SRR9220134.asm1 (Gibbons-Lab/2021_microbiome_course_data): Cofactor and Prosthetic Group Metabolism
Organism: an organism or community that the file does not name
22 reactions and 28 genes.
The model file names no subsystems; reactions are grouped by the subsystem or pathway that their identifiers have in BiGG, VMH, KEGG or MetaCyc, so a group may be only a fragment of its pathway.

1. Alkaline phosphatase (Dihydroneopterin) (AKP1_2)
   2-Amino-4-hydroxy-6-(erythro-1,2,3-trihydroxypropyl)dihydropteridine triphosphate + 3 H2O -> Dihydroneopterin + 2 H+ + 3 Phosphate  (cytosol)
   Genes: k141_229_34

2. GTP cyclohydrolase II (GTPCII_1)
   GTP + 3 H2O -> 2 5 Diamino 6 hydroxy 4 5 phosphoribosylamino pyrimidine + Formate + 2 H+ + Diphosphate  (cytosol)
   Genes: k141_62_32

3. ATP:GTP 3'-diphosphotransferase (GTPDPK_1), EC 2.7.6.5
   ATP + GTP -> AMP + Guanosine 3'-diphosphate 5'-triphosphate + H+  (cytosol)
   Genes: k141_264_15

4. Hydroxymethylpyrimidine kinase (ATP) (HMPK1_1)
   4-Amino-5-hydroxymethyl-2-methylpyrimidine + ATP -> 4-Amino-2-methyl-5-phosphomethylpyrimidine + ADP + H+  (cytosol)
   Genes: k141_230_6

5. 6-hydroxymethyl-dihydropterin pyrophosphokinase (HPPK2_1)
   6-hydroxymethyl dihydropterin + ATP -> 6-hydroxymethyl-dihydropterin pyrophosphate + AMP + H+  (cytosol)
   Genes: k141_27_9

6. Lipoate-ATP adenylate transferase (LIPATPT_2)
   ATP + H+ + Lipoate -> Lipoyl-AMP + Diphosphate  (cytosol)
   Genes: k141_140_26

7. Nicotinamide ribonucleotide phosphohydrolase (NMNHYD_1)
   H2O + NMN -> Phosphate + N Ribosylnicotinamide  (cytosol)
   Genes: k141_5_46

8. Purine-nucleoside phosphorylase (PNP_1)
   Phosphate + N Ribosylnicotinamide <-> Nicotinamide + Alpha-D-Ribose 1-phosphate + H+  (cytosol)
   Genes: k141_140_28

9. Nucleotide phosphatase (NP1_1)
   Nicotinate D-ribonucleoside + Phosphate <-> Nicotinate + Alpha-D-Ribose 1-phosphate + H+  (cytosol)
   Genes: k141_140_28

10. Pantothenate synthase (PANTS_1)
   Beta-Alanine + ATP + (R)-Pantoate -> AMP + (R)-Pantothenate + Diphosphate + H+  (cytosol)
   Genes: k141_239_3

11. Phosphopantothenate-cysteine ligase (PPNCL2_1)
   D-4'-Phosphopantothenate + CTP + L-Cysteine -> N-((R)-4-Phosphopantothenoyl)-L-cysteine + CMP + Diphosphate + H+  (cytosol)
   Genes: k141_264_27

12. Pyridoxal kinase (PYDXK_1)
   ATP + Pyridoxal -> ADP + Pyridoxal 5'-phosphate + H+  (cytosol)
   Genes: k141_230_6

13. Riboflavin synthase (RBFSa_1)
   4-(1-D-Ribitylamino)-5-aminouracil + 3,4-dihydroxy-2-butanone 4-phosphate -> 6,7-Dimethyl-8-(1-D-ribityl)lumazine + 2 H2O + Phosphate  (cytosol)
   Genes: k141_207_32

14. Staphyloferrin A Mediated Iron Acquisition (SMIA1)
   Fe2+ + Staphyloferrin A <-> Iron bound extracellular staphyloferrin A  (extracellular space)
   Genes: k141_179_38 and k141_179_40 and k141_62_50

15. Staphyloferrin B Mediated Iron Acquisition (SMIB1)
   Fe2+ + Staphyloferrin B <-> Iron bound extracellular staphyloferrin B  (extracellular space)
   Genes: k141_179_38 and k141_179_40 and k141_62_50

16. Superoxide dismutase (SPODM_1)
   2 Superoxide anion + 2 H+ -> Hydrogen peroxide + O2  (cytosol)
   Genes: k141_5_9

17. Hydrogen peroxide reductase (thioredoxin) (THIORDXi), EC 1.11.1.15, 1.11.1.16
   Hydrogen peroxide + Reduced thioredoxin -> 2 H2O + Oxidized thioredoxin  (cytosol)
   Genes: k141_109_19 or k141_179_22 or k141_68_16 or (k141_109_19 and k141_179_22) or (k141_139_23 and k141_238_16) or (k141_139_23 and k141_257_63) or (k141_139_23 and k141_68_16) or (k141_179_22 and k141_68_16) or (k141_179_21 and k141_179_22 and k141_257_63) or (k141_179_21 and k141_179_22 and k141_68_16)

18. Thiazole phosphate synthesis (THZPSN_1)
   ATP + L-Cysteine + 1-deoxy-D-xylulose 5-phosphate + L-Tyrosine -> 4-Hydroxy-benzyl alcohol + 4-Methyl-5-(2-phosphoethyl)-thiazole + L-Alanine + AMP + CO2 + H2O + Diphosphate + H+  (cytosol)
   Genes: k141_257_9

19. Uroporphyrinogen methyltransferase (UPP3MT_3)
   2 S-Adenosyl-L-methionine + Uroporphyrinogen III -> 2 S-Adenosyl-L-homocysteine + Dihydrosirohydrochlorin + H+  (cytosol)
   Genes: k141_178_31

20. Glycine-cleavage complex (GCCa_1)
   GcvH N6-(lipoyl)lysine + Glycine + H+ -> CO2 + S-Aminomethyldihydrolipoylprotein (gcvH)  (cytosol)
   Genes: k141_117_23 and k141_117_24

21. Glycine cleavage complex (GCCb_1)
   S-Aminomethyldihydrolipoylprotein (gcvH) + 5,6,7,8-Tetrahydrofolate -> Dihydrolipolprotein (gcvH) + 5,10-Methylenetetrahydrofolate + Ammonium  (cytosol)
   Genes: k141_117_22 and k141_117_23

22. Glycine-cleavage complex (GCCc_1)
   Dihydrolipolprotein (gcvH) + Nicotinamide adenine dinucleotide <-> GcvH N6-(lipoyl)lysine + H+ + Nicotinamide adenine dinucleotide - reduced  (cytosol)
   Genes: k141_117_23 and k141_239_21

Genes: k141_229_34, k141_117_23, k141_117_24, k141_117_22, k141_239_21, k141_62_32, k141_264_15, k141_230_6, k141_27_9, k141_140_26, k141_5_46, k141_140_28, k141_239_3, k141_264_27, k141_207_32, k141_179_38, k141_179_40, k141_62_50, k141_5_9, k141_109_19, k141_179_22, k141_68_16, k141_139_23, k141_238_16, k141_257_63, k141_179_21, k141_257_9, k141_178_31